Lactobacillus gasseri K7 (Tjmoutinho/Lactobacillus): genome-scale metabolic model of Lactobacillus paragasseri K7
File 1334627.3.xml in the GitHub repository Tjmoutinho/Lactobacillus.

The model has 874 reactions, 961 metabolites and 408 genes. Metabolites by compartment: cytosol 869, extracellular 92.
The model file names no subsystems; reactions are grouped by the subsystem or pathway that their identifiers have in BiGG, VMH, KEGG or MetaCyc, so a group may be only a fragment of its pathway.

Subsystems (reactions, genes):
- Reactions with no subsystem: 242, 179
- Transport: 96, 62
- Exchange and demand reactions: 93, 0
- Purine metabolism: 37, 29
- Pyrimidine metabolism: 36, 34
- Glycolysis / Gluconeogenesis: 18, 26
- Galactose metabolism: 17, 19
- Porphyrin and chlorophyll metabolism: 15, 1
- Amino sugar and nucleotide sugar metabolism: 14, 12
- Pentose phosphate pathway: 12, 13
- Glycine, serine and threonine metabolism: 11, 9
- Starch and sucrose metabolism: 9, 11
- Pantothenate and CoA biosynthesis: 9, 4
- Terpenoid backbone biosynthesis: 9, 9
- Alanine, aspartate and glutamate metabolism: 8, 8
- Glycerophospholipid metabolism: 8, 7
- One carbon pool by folate: 8, 5
- Nicotinate and nicotinamide metabolism: 8, 8
- Peptidoglycan biosynthesis: 7, 4
- Pentose and glucuronate interconversions: 7, 7
- Naphthalene degradation: 7, 3
- Propanoate metabolism: 6, 9
- Primary bile acid biosynthesis: 6, 2
- Vitamin B6 metabolism: 6, 4
- Arginine and proline metabolism: 6, 3
- Pyruvate metabolism: 6, 8
- Fatty acid elongation: 6, 1
- Anthocyanin biosynthesis: 6, 1
- Folate biosynthesis: 6, 2
- Thiamine metabolism: 6, 5
- Ubiquinone and other terpenoid-quinone biosynthesis: 6, 0
- Streptomycin biosynthesis: 5, 6
- Tryptophan metabolism: 5, 2
- Fructose and mannose metabolism: 5, 6
- Cysteine and methionine metabolism: 4, 6
- Atrazine degradation: 4, 2
- Retinol metabolism: 4, 3
- Tyrosine metabolism: 4, 4
- Sphingolipid metabolism: 3, 2
- Geraniol degradation: 3, 1
- Glyoxylate and dicarboxylate metabolism: 3, 4
- Riboflavin metabolism: 3, 2
- superpathway of chorismate metabolism: 3, 1
- Lysine biosynthesis: 3, 0
- Drug metabolism - cytochrome P450: 3, 2
- Histidine metabolism: 3, 4
- Glutathione metabolism: 3, 3
- Valine, leucine and isoleucine degradation: 3, 1
- D-Glutamine and D-glutamate metabolism: 3, 2
- Limonene and pinene degradation: 2, 1
- Methane metabolism: 2, 4
- Citrate cycle (TCA cycle): 2, 3
- Ascorbate and aldarate metabolism: 2, 2
- Taurine and hypotaurine metabolism: 2, 3
- Phenylalanine metabolism: 2, 2
- Fatty Acid Degradation: 2, 3
- Steroid biosynthesis: 2, 1
- Carbon fixation in photosynthetic organisms: 2, 2
- Ether lipid metabolism: 2, 1
- Polycyclic aromatic hydrocarbon degradation: 2, 1
- Chloroalkane and chloroalkene degradation: 2, 2
- D-Alanine metabolism: 2, 2
- Carotenoid biosynthesis: 2, 2
- Glycosphingolipid biosynthesis - ganglio series: 2, 2
- Benzoate degradation: 2, 1
- C5-Branched dibasic acid metabolism: 2, 2
- glycine betaine biosynthesis IV (from glycine): 2, 0
- S-adenosyl-L-methionine cycle I: 1, 1
- (aminomethyl)phosphonate degradation: 1, 1
- beta-Alanine metabolism: 1, 1
- Phosphonate and phosphinate metabolism: 1, 1
- pyruvate fermentation to opines: 1, 1
- L-proline biosynthesis II (from arginine): 1, 3
- poly(ribitol phosphate) wall teichoic acid biosynthesis I (B. subtilis): 1, 1
- fructan biosynthesis: 1, 1
- glycerol degradation I: 1, 1
- citrate lyase activation: 1, 1
- Inositol phosphate metabolism: 1, 1
- Clavulanic acid biosynthesis: 1, 1
- Synthesis and degradation of ketone bodies: 1, 1
- succinoglycan biosynthesis: 1, 1
- Lysine degradation: 1, 0
- Flavone and flavonol biosynthesis: 1, 1
- Butanoate metabolism: 1, 1
- rubber biosynthesis: 1, 1
- Nitrogen metabolism: 1, 1
- sophoraflavanone G biosynthesis: 1, 1
- heterolactic fermentation: 1, 1
- ATP biosynthesis: 1, 4
- Lipopolysaccharide biosynthesis: 1, 1
- superpathway of methylglyoxal degradation: 1, 1
- aerobic respiration I (cytochrome c): 1, 1
- dibenzothiophene desulfurization: 1, 1
- lactose degradation II: 1, 1
- Cyanoamino acid metabolism: 1, 1
- ophiobolin F biosynthesis: 1, 1
- Metabolism of xenobiotics by cytochrome P450: 1, 2
- vicianin bioactivation: 1, 1
- L-lysine biosynthesis V: 1, 1
- Glycerolipid metabolism: 1, 2
- Drug metabolism - other enzymes: 1, 1
- sedoheptulose bisphosphate bypass: 1, 3
- pentose phosphate pathway (oxidative branch) I: 1, 1
- superpathway of pentose and pentitol degradation: 1, 2
- Fatty acid biosynthesis: 1, 0
- Valine, leucine and isoleucine biosynthesis: 1, 0
- L-leucine degradation I: 1, 0
- L-isoleucine degradation I: 1, 0
- enterobacterial common antigen biosynthesis: 1, 0
- heptadecane biosynthesis: 1, 0

Biomass reaction GramPositiveBiomass auto biomass: 41.2914 ATP + 0.00793966 NAD + 0.00793966 NADP + 0.00793966 CoA + 0.00793966 FAD + 0.00793966 Pyridoxal phosphate + 0.00793966 S-Adenosyl-L-methionine + 0.261005 L-Glutamate + 0.00793966 Heme + 0.00793966 Mn2+ + 0.409331 Glycine + 0.00793966 Zn2+ + 0.267561 L-Alanine + 0.0424026 GTP + 0.323695 L-Lysine + 0.148326 L-Aspartate + 0.00793966 GSH + 0.00793966 Sulfate + 0.193398 L-Arginine + 0.0261242 CTP + 0.261005 L-Glutamine + 0.216753 L-Serine + 0.00793966 TPP + 0.00793966 Cu2+ + 0.113498 L-Methionine + 0.0282247 UTP + 0.00793966 Ca2+ + 0.0544956 L-Tryptophan + 0.176189 L-Phenylalanine + 41.257 H+ + 0.11104 L-Tyrosine + 0.056954 L-Cysteine + 0.00793966 Tetrahydrofolate + 0.00793966 Cl- + 0.34746 L-Leucine + 0.0175484 dATP + 0.00793966 Putrescine + 0.0819482 L-Histidine + 0.161028 L-Proline + 0.148326 L-Asparagine + 0.00793966 Co2+ + 0.307716 L-Valine + 0.186842 L-Threonine + 0.00793966 Calomide + 0.00793966 10-Formyltetrahydrofolate + 0.00793966 K+ + 0.00793966 Riboflavin + 0.00932923 dGTP + 0.00793966 Mg + 0.00793966 Spermidine + 0.270429 L-Isoleucine + 0.00793966 5-Methyltetrahydrofolate + 0.00932923 dCTP + 0.0175484 TTP + 0.00793966 Siroheme + 0.00180606 Bactoprenyl diphosphate + 0.00793966 Fe2+ + 0.00793966 fe3 + 0.00180606 tcam + 0.00793966 ACP + 0.00793966 2-Demethylmenaquinone 8 + 0.00793966 Menaquinone 8 + 0.00858713 phosphatidylethanolamine dioctadecanoyl + 0.00858713 Phosphatidylglycerol dioctadecanoyl + 0.00793966 Ubiquinone-8 + 0.00180606 Peptidoglycan polymer (n subunits) + 0.00180606 glycerol teichoic acid (n=45), linked, unsubstituted + 0.00180606 glycerol teichoic acid (n=45), linked, D-ala substituted + 0.00180606 glycerol teichoic acid (n=45), linked, glucose substituted + 0.00858713 Diisoheptadecanoylphosphatidylethanolamine + 0.00858713 Dianteisoheptadecanoylphosphatidylethanolamine + 0.00858713 Diisoheptadecanoylphosphatidylglycerol + 0.00858713 Dianteisoheptadecanoylphosphatidylglycerol + 0.00180606 Stearoyllipoteichoic acid (n=24), linked, unsubstituted + 0.00180606 Isoheptadecanoyllipoteichoic acid (n=24), linked, unsubstituted + 0.00180606 Anteisoheptadecanoyllipoteichoic acid (n=24), linked, unsubstituted + 0.00180606 Stearoyllipoteichoic acid (n=24), linked, glucose substituted + 0.00180606 Isoheptadecanoyllipoteichoic acid (n=24), linked, glucose substituted + 0.00180606 Anteisoheptadecanoyllipoteichoic acid (n=24), linked, glucose substituted + 0.00180606 Stearoyllipoteichoic acid (n=24), linked, N-acetyl-D-glucosamine + 0.00180606 Isoheptadecanoyllipoteichoic acid (n=24), linked, N-acetyl-D-glucosamine + 0.00180606 Anteisoheptadecanoyllipoteichoic acid (n=24), linked, N-acetyl-D-glucosamine + 0.00180606 Stearoyllipoteichoic acid (n=24), linked, D-alanine substituted + 0.00180606 Isoheptadecanoyllipoteichoic acid (n=24), linked, D-alanine substituted + 0.00180606 Anteisoheptadecanoyllipoteichoic acid (n=24), linked, D-alanine substituted + 0.00858713 Stearoylcardiolipin (B. subtilis) + 0.00858713 Isoheptadecanoylcardiolipin (B. subtilis) + 0.00858713 Anteisoheptadecanoylcardiolipin (B. subtilis) + Protein biosynthesis + DNA replication + RNA transcription => 45.354 H2O + 41.257 ADP + 41.2491 Phosphate + 0.184902 PPi + 0.00793966 Dimethylbenzimidazole + 0.00793966 Cobinamide + Biomass + 0.00793966 apo-ACP + 0.00722423 Peptidoglycan polymer (n-1 subunits)